# Inositol phosphate metabolism - Streptococcus agalactiae SA20
KEGG pathway sags00562
Organism: Streptococcus agalactiae SA20 (Prokaryotes > Bacteria > Bacilli > Streptococcus)
Derived from the reference map by orthology, which does not show that the pathway is active here.
Class: Metabolism > Carbohydrate metabolism

## Reactions
* 1D-myo-Inositol 3-phosphate => myo-Inositol. 1D-myo-Inositol 3-phosphate + H2O <=> myo-Inositol + Orthophosphate (R01187, EC 3.1.3.25). Catalysed by myo-inositol-1(or 4)-monophosphatase: SaSA20_0839.
* Inositol 1-phosphate => myo-Inositol. Inositol 1-phosphate + H2O <=> myo-Inositol + Orthophosphate (R01185, EC 3.1.3.25). Catalysed by myo-inositol-1(or 4)-monophosphatase: SaSA20_0839.
* Glycerone phosphate => D-Glyceraldehyde 3-phosphate. D-Glyceraldehyde 3-phosphate <=> Glycerone phosphate (R01015, EC 5.3.1.1). Catalysed by triosephosphate isomerase (TIM): tpiA (SaSA20_0638).
* myo-Inositol 4-phosphate => myo-Inositol. myo-Inositol 4-phosphate + H2O <=> myo-Inositol + Orthophosphate (R01186, EC 3.1.3.25). Catalysed by myo-inositol-1(or 4)-monophosphatase: SaSA20_0839.
* scyllo-Inositol <=> 2,4,6/3,5-Pentahydroxycyclohexanone. scyllo-Inositol + NADP+ <=> 2,4,6/3,5-Pentahydroxycyclohexanone + NADPH + H+ (R09954, EC 1.1.1.-). Catalysed by scyllo-inositol 2-dehydrogenase (NADP+): SaSA20_1267.
